Apolipoprotein A-I (gene APOA1, UniProt P02647, HMDBP01620, locus 11q23-q24); also called Apo-AI, ApoA-I, Apolipoprotein A-I(1-242), Apolipoprotein A1 (part 34 of 36)

Organism: Homo sapiens

Associated metabolites
TG(18:3(9Z,12Z,15Z)/15:0/18:4(6Z,9Z,12Z,15Z)) (PMID 22576368); TG(18:3(9Z,12Z,15Z)/15:0/20:4(8Z,11Z,14Z,17Z)) (PMID 22576368); TG(18:3(9Z,12Z,15Z)/15:0/20:5(5Z,8Z,11Z,14Z,17Z)) (PMID 22576368); TG(18:3(9Z,12Z,15Z)/15:0/22:5(7Z,10Z,13Z,16Z,19Z)) (PMID 22576368); TG(18:3(9Z,12Z,15Z)/15:0/22:6(4Z,7Z,10Z,13Z,16Z,19Z)) (PMID 22576368); TG(18:3(9Z,12Z,15Z)/15:0/O-18:0) (PMID 22576368); TG(18:3(9Z,12Z,15Z)/16:0/18:4(6Z,9Z,12Z,15Z)) (PMID 22576368); TG(18:3(9Z,12Z,15Z)/16:0/20:4(8Z,11Z,14Z,17Z)) (PMID 22576368); TG(18:3(9Z,12Z,15Z)/16:0/20:5(5Z,8Z,11Z,14Z,17Z)) (PMID 22576368); TG(18:3(9Z,12Z,15Z)/16:0/22:5(7Z,10Z,13Z,16Z,19Z)) (PMID 22576368); TG(18:3(9Z,12Z,15Z)/16:0/O-18:0) (PMID 22576368); TG(18:3(9Z,12Z,15Z)/18:0/18:4(6Z,9Z,12Z,15Z)) (PMID 22576368); TG(18:3(9Z,12Z,15Z)/18:0/20:4(8Z,11Z,14Z,17Z)) (PMID 22576368); TG(18:3(9Z,12Z,15Z)/18:0/20:5(5Z,8Z,11Z,14Z,17Z)) (PMID 22576368); TG(18:3(9Z,12Z,15Z)/18:0/22:5(7Z,10Z,13Z,16Z,19Z)) (PMID 22576368); TG(18:3(9Z,12Z,15Z)/18:0/22:6(4Z,7Z,10Z,13Z,16Z,19Z)) (PMID 22576368); TG(18:3(9Z,12Z,15Z)/18:0/O-18:0) (PMID 22576368); TG(18:3(9Z,12Z,15Z)/20:0/18:3(9Z,12Z,15Z)) (PMID 22576368); TG(18:3(9Z,12Z,15Z)/20:0/18:4(6Z,9Z,12Z,15Z)) (PMID 22576368); TG(18:3(9Z,12Z,15Z)/20:0/20:4(8Z,11Z,14Z,17Z)) (PMID 22576368); TG(18:3(9Z,12Z,15Z)/20:0/20:5(5Z,8Z,11Z,14Z,17Z)) (PMID 22576368); TG(18:3(9Z,12Z,15Z)/20:0/22:5(7Z,10Z,13Z,16Z,19Z)) (PMID 22576368); TG(18:3(9Z,12Z,15Z)/20:0/22:6(4Z,7Z,10Z,13Z,16Z,19Z)) (PMID 22576368); TG(18:3(9Z,12Z,15Z)/20:0/O-18:0) (PMID 22576368); TG(18:3(9Z,12Z,15Z)/22:0/18:3(9Z,12Z,15Z)) (PMID 22576368); TG(18:3(9Z,12Z,15Z)/22:0/18:4(6Z,9Z,12Z,15Z)) (PMID 22576368); TG(18:3(9Z,12Z,15Z)/22:0/20:4(8Z,11Z,14Z,17Z)) (PMID 22576368); TG(18:3(9Z,12Z,15Z)/22:0/20:5(5Z,8Z,11Z,14Z,17Z)) (PMID 22576368); TG(18:3(9Z,12Z,15Z)/22:0/22:5(7Z,10Z,13Z,16Z,19Z)) (PMID 22576368); TG(18:3(9Z,12Z,15Z)/22:0/22:6(4Z,7Z,10Z,13Z,16Z,19Z)) (PMID 22576368); TG(18:3(9Z,12Z,15Z)/22:0/O-18:0) (PMID 22576368); TG(18:3(9Z,12Z,15Z)/24:0/18:3(9Z,12Z,15Z)) (PMID 22576368); TG(18:3(9Z,12Z,15Z)/24:0/18:4(6Z,9Z,12Z,15Z)) (PMID 22576368); TG(18:3(9Z,12Z,15Z)/24:0/20:4(8Z,11Z,14Z,17Z)) (PMID 22576368); TG(18:3(9Z,12Z,15Z)/24:0/20:5(5Z,8Z,11Z,14Z,17Z)) (PMID 22576368); TG(18:3(9Z,12Z,15Z)/24:0/22:5(7Z,10Z,13Z,16Z,19Z)) (PMID 22576368); TG(18:3(9Z,12Z,15Z)/24:0/22:6(4Z,7Z,10Z,13Z,16Z,19Z)) (PMID 22576368); TG(18:3(9Z,12Z,15Z)/24:0/O-18:0) (PMID 22576368); TG(18:3(9Z,12Z,15Z)/14:1(9Z)/18:3(9Z,12Z,15Z)) (PMID 22576368); TG(18:3(9Z,12Z,15Z)/14:1(9Z)/18:4(6Z,9Z,12Z,15Z)) (PMID 22576368); TG(18:3(9Z,12Z,15Z)/14:1(9Z)/20:4(8Z,11Z,14Z,17Z)) (PMID 22576368); TG(18:3(9Z,12Z,15Z)/14:1(9Z)/20:5(5Z,8Z,11Z,14Z,17Z)) (PMID 22576368); TG(18:3(9Z,12Z,15Z)/14:1(9Z)/22:5(7Z,10Z,13Z,16Z,19Z)) (PMID 22576368); TG(18:3(9Z,12Z,15Z)/14:1(9Z)/22:6(4Z,7Z,10Z,13Z,16Z,19Z)) (PMID 22576368); TG(18:3(9Z,12Z,15Z)/14:1(9Z)/O-18:0) (PMID 22576368); TG(18:3(9Z,12Z,15Z)/16:1(9Z)/18:3(9Z,12Z,15Z)) (PMID 22576368); TG(18:3(9Z,12Z,15Z)/16:1(9Z)/18:4(6Z,9Z,12Z,15Z)) (PMID 22576368); TG(18:3(9Z,12Z,15Z)/16:1(9Z)/20:4(8Z,11Z,14Z,17Z)) (PMID 22576368); TG(18:3(9Z,12Z,15Z)/16:1(9Z)/20:5(5Z,8Z,11Z,14Z,17Z)) (PMID 22576368); TG(18:3(9Z,12Z,15Z)/16:1(9Z)/22:5(7Z,10Z,13Z,16Z,19Z)) (PMID 22576368); TG(18:3(9Z,12Z,15Z)/16:1(9Z)/22:6(4Z,7Z,10Z,13Z,16Z,19Z)) (PMID 22576368); TG(18:3(9Z,12Z,15Z)/16:1(9Z)/O-18:0) (PMID 22576368); TG(18:3(9Z,12Z,15Z)/18:1(11Z)/18:4(6Z,9Z,12Z,15Z)) (PMID 22576368); TG(18:3(9Z,12Z,15Z)/18:1(11Z)/20:4(8Z,11Z,14Z,17Z)) (PMID 22576368); TG(18:3(9Z,12Z,15Z)/18:1(11Z)/20:5(5Z,8Z,11Z,14Z,17Z)) (PMID 22576368); TG(18:3(9Z,12Z,15Z)/18:1(11Z)/22:5(7Z,10Z,13Z,16Z,19Z)) (PMID 22576368); TG(18:3(9Z,12Z,15Z)/18:1(11Z)/22:6(4Z,7Z,10Z,13Z,16Z,19Z)) (PMID 22576368); TG(18:3(9Z,12Z,15Z)/18:1(11Z)/O-18:0) (PMID 22576368); TG(18:3(9Z,12Z,15Z)/18:1(9Z)/18:4(6Z,9Z,12Z,15Z)) (PMID 22576368); TG(18:3(9Z,12Z,15Z)/18:1(9Z)/20:4(8Z,11Z,14Z,17Z)) (PMID 22576368); TG(18:3(9Z,12Z,15Z)/18:1(9Z)/O-18:0) (PMID 22576368); TG(18:3(9Z,12Z,15Z)/20:1(11Z)/18:3(9Z,12Z,15Z)) (PMID 22576368); TG(18:3(9Z,12Z,15Z)/20:1(11Z)/18:4(6Z,9Z,12Z,15Z)) (PMID 22576368); TG(18:3(9Z,12Z,15Z)/20:1(11Z)/20:4(8Z,11Z,14Z,17Z)) (PMID 22576368); TG(18:3(9Z,12Z,15Z)/20:1(11Z)/20:5(5Z,8Z,11Z,14Z,17Z)) (PMID 22576368); TG(18:3(9Z,12Z,15Z)/20:1(11Z)/22:5(7Z,10Z,13Z,16Z,19Z)) (PMID 22576368); TG(18:3(9Z,12Z,15Z)/20:1(11Z)/22:6(4Z,7Z,10Z,13Z,16Z,19Z)) (PMID 22576368); TG(18:3(9Z,12Z,15Z)/20:1(11Z)/O-18:0) (PMID 22576368); TG(18:3(9Z,12Z,15Z)/20:3(5Z,8Z,11Z)/18:3(9Z,12Z,15Z)) (PMID 22576368); TG(18:3(9Z,12Z,15Z)/20:3(5Z,8Z,11Z)/18:4(6Z,9Z,12Z,15Z)) (PMID 22576368); TG(18:3(9Z,12Z,15Z)/20:3(5Z,8Z,11Z)/20:4(8Z,11Z,14Z,17Z)) (PMID 22576368); TG(18:3(9Z,12Z,15Z)/20:3(5Z,8Z,11Z)/20:5(5Z,8Z,11Z,14Z,17Z)) (PMID 22576368); TG(18:3(9Z,12Z,15Z)/20:3(5Z,8Z,11Z)/22:5(7Z,10Z,13Z,16Z,19Z)) (PMID 22576368); TG(18:3(9Z,12Z,15Z)/20:3(5Z,8Z,11Z)/22:6(4Z,7Z,10Z,13Z,16Z,19Z)) (PMID 22576368); TG(18:3(9Z,12Z,15Z)/20:3(5Z,8Z,11Z)/O-18:0) (PMID 22576368); TG(18:3(9Z,12Z,15Z)/22:1(13Z)/18:3(9Z,12Z,15Z)) (PMID 22576368); TG(18:3(9Z,12Z,15Z)/22:1(13Z)/18:4(6Z,9Z,12Z,15Z)) (PMID 22576368); TG(18:3(9Z,12Z,15Z)/22:1(13Z)/20:4(8Z,11Z,14Z,17Z)) (PMID 22576368); TG(18:3(9Z,12Z,15Z)/22:1(13Z)/20:5(5Z,8Z,11Z,14Z,17Z)) (PMID 22576368); TG(18:3(9Z,12Z,15Z)/22:1(13Z)/22:5(7Z,10Z,13Z,16Z,19Z)) (PMID 22576368); TG(18:3(9Z,12Z,15Z)/22:1(13Z)/22:6(4Z,7Z,10Z,13Z,16Z,19Z)) (PMID 22576368); TG(18:3(9Z,12Z,15Z)/22:1(13Z)/O-18:0) (PMID 22576368); TG(18:3(9Z,12Z,15Z)/24:1(15Z)/18:3(9Z,12Z,15Z)) (PMID 22576368); TG(18:3(9Z,12Z,15Z)/24:1(15Z)/18:4(6Z,9Z,12Z,15Z)) (PMID 22576368); TG(18:3(9Z,12Z,15Z)/24:1(15Z)/20:4(8Z,11Z,14Z,17Z)) (PMID 22576368); TG(18:3(9Z,12Z,15Z)/24:1(15Z)/20:5(5Z,8Z,11Z,14Z,17Z)) (PMID 22576368); TG(18:3(9Z,12Z,15Z)/24:1(15Z)/22:5(7Z,10Z,13Z,16Z,19Z)) (PMID 22576368); TG(18:3(9Z,12Z,15Z)/24:1(15Z)/22:6(4Z,7Z,10Z,13Z,16Z,19Z)) (PMID 22576368); TG(18:3(9Z,12Z,15Z)/24:1(15Z)/O-18:0) (PMID 22576368); TG(18:3(9Z,12Z,15Z)/18:2(9Z,12Z)/18:4(6Z,9Z,12Z,15Z)) (PMID 22576368); TG(18:3(9Z,12Z,15Z)/18:2(9Z,12Z)/20:4(8Z,11Z,14Z,17Z)) (PMID 22576368); TG(18:3(9Z,12Z,15Z)/18:2(9Z,12Z)/O-18:0) (PMID 22576368); TG(18:3(9Z,12Z,15Z)/18:3(6Z,9Z,12Z)/18:3(9Z,12Z,15Z)) (PMID 22576368); TG(18:3(9Z,12Z,15Z)/18:3(6Z,9Z,12Z)/18:4(6Z,9Z,12Z,15Z)) (PMID 22576368); TG(18:3(9Z,12Z,15Z)/18:3(6Z,9Z,12Z)/20:4(8Z,11Z,14Z,17Z)) (PMID 22576368); TG(18:3(9Z,12Z,15Z)/18:3(6Z,9Z,12Z)/20:5(5Z,8Z,11Z,14Z,17Z)) (PMID 22576368); TG(18:3(9Z,12Z,15Z)/18:3(6Z,9Z,12Z)/22:5(7Z,10Z,13Z,16Z,19Z)) (PMID 22576368); TG(18:3(9Z,12Z,15Z)/18:3(6Z,9Z,12Z)/22:6(4Z,7Z,10Z,13Z,16Z,19Z)) (PMID 22576368); TG(18:3(9Z,12Z,15Z)/18:3(6Z,9Z,12Z)/O-18:0) (PMID 22576368); TG(18:3(9Z,12Z,15Z)/20:2n6/18:3(9Z,12Z,15Z)) (PMID 22576368); TG(18:3(9Z,12Z,15Z)/20:2n6/18:4(6Z,9Z,12Z,15Z)) (PMID 22576368); TG(18:3(9Z,12Z,15Z)/20:2n6/20:4(8Z,11Z,14Z,17Z)) (PMID 22576368); TG(18:3(9Z,12Z,15Z)/20:2n6/20:5(5Z,8Z,11Z,14Z,17Z)) (PMID 22576368); TG(18:3(9Z,12Z,15Z)/20:2n6/22:5(7Z,10Z,13Z,16Z,19Z)) (PMID 22576368); TG(18:3(9Z,12Z,15Z)/20:2n6/22:6(4Z,7Z,10Z,13Z,16Z,19Z)) (PMID 22576368); TG(18:3(9Z,12Z,15Z)/20:2n6/O-18:0) (PMID 22576368); TG(18:3(9Z,12Z,15Z)/20:3n6/18:3(9Z,12Z,15Z)) (PMID 22576368); TG(18:3(9Z,12Z,15Z)/20:3n6/18:4(6Z,9Z,12Z,15Z)) (PMID 22576368); TG(18:3(9Z,12Z,15Z)/20:3n6/20:4(8Z,11Z,14Z,17Z)) (PMID 22576368); TG(18:3(9Z,12Z,15Z)/20:3n6/20:5(5Z,8Z,11Z,14Z,17Z)) (PMID 22576368); TG(18:3(9Z,12Z,15Z)/20:3n6/22:5(7Z,10Z,13Z,16Z,19Z)) (PMID 22576368); TG(18:3(9Z,12Z,15Z)/20:3n6/22:6(4Z,7Z,10Z,13Z,16Z,19Z)) (PMID 22576368); TG(18:3(9Z,12Z,15Z)/20:3n6/O-18:0) (PMID 22576368); TG(18:3(9Z,12Z,15Z)/20:4(5Z,8Z,11Z,14Z)/18:4(6Z,9Z,12Z,15Z)) (PMID 22576368); TG(18:3(9Z,12Z,15Z)/20:4(5Z,8Z,11Z,14Z)/20:4(8Z,11Z,14Z,17Z)) (PMID 22576368); TG(18:3(9Z,12Z,15Z)/20:4(5Z,8Z,11Z,14Z)/O-18:0) (PMID 22576368); TG(18:3(9Z,12Z,15Z)/22:2(13Z,16Z)/18:3(9Z,12Z,15Z)) (PMID 22576368); TG(18:3(9Z,12Z,15Z)/22:2(13Z,16Z)/18:4(6Z,9Z,12Z,15Z)) (PMID 22576368); TG(18:3(9Z,12Z,15Z)/22:2(13Z,16Z)/20:4(8Z,11Z,14Z,17Z)) (PMID 22576368); TG(18:3(9Z,12Z,15Z)/22:2(13Z,16Z)/20:5(5Z,8Z,11Z,14Z,17Z)) (PMID 22576368); TG(18:3(9Z,12Z,15Z)/22:2(13Z,16Z)/22:5(7Z,10Z,13Z,16Z,19Z)) (PMID 22576368); TG(18:3(9Z,12Z,15Z)/22:2(13Z,16Z)/22:6(4Z,7Z,10Z,13Z,16Z,19Z)) (PMID 22576368); TG(18:3(9Z,12Z,15Z)/22:2(13Z,16Z)/O-18:0) (PMID 22576368); TG(18:3(9Z,12Z,15Z)/22:4(7Z,10Z,13Z,16Z)/18:3(9Z,12Z,15Z)) (PMID 22576368); TG(18:3(9Z,12Z,15Z)/22:4(7Z,10Z,13Z,16Z)/18:4(6Z,9Z,12Z,15Z)) (PMID 22576368); TG(18:3(9Z,12Z,15Z)/22:4(7Z,10Z,13Z,16Z)/20:4(8Z,11Z,14Z,17Z)) (PMID 22576368); TG(18:3(9Z,12Z,15Z)/22:4(7Z,10Z,13Z,16Z)/20:5(5Z,8Z,11Z,14Z,17Z)) (PMID 22576368); TG(18:3(9Z,12Z,15Z)/22:4(7Z,10Z,13Z,16Z)/22:5(7Z,10Z,13Z,16Z,19Z)) (PMID 22576368); TG(18:3(9Z,12Z,15Z)/22:4(7Z,10Z,13Z,16Z)/22:6(4Z,7Z,10Z,13Z,16Z,19Z)) (PMID 22576368); TG(18:3(9Z,12Z,15Z)/22:4(7Z,10Z,13Z,16Z)/O-18:0) (PMID 22576368); TG(18:3(9Z,12Z,15Z)/22:5(4Z,7Z,10Z,13Z,16Z)/18:3(9Z,12Z,15Z)) (PMID 22576368); TG(18:3(9Z,12Z,15Z)/22:5(4Z,7Z,10Z,13Z,16Z)/18:4(6Z,9Z,12Z,15Z)) (PMID 22576368); TG(18:3(9Z,12Z,15Z)/22:5(4Z,7Z,10Z,13Z,16Z)/20:4(8Z,11Z,14Z,17Z)) (PMID 22576368); TG(18:3(9Z,12Z,15Z)/22:5(4Z,7Z,10Z,13Z,16Z)/20:5(5Z,8Z,11Z,14Z,17Z)) (PMID 22576368); TG(18:3(9Z,12Z,15Z)/22:5(4Z,7Z,10Z,13Z,16Z)/22:5(7Z,10Z,13Z,16Z,19Z)) (PMID 22576368); TG(18:3(9Z,12Z,15Z)/22:5(4Z,7Z,10Z,13Z,16Z)/22:6(4Z,7Z,10Z,13Z,16Z,19Z)) (PMID 22576368); TG(18:3(9Z,12Z,15Z)/22:5(4Z,7Z,10Z,13Z,16Z)/O-18:0) (PMID 22576368); TG(18:3(9Z,12Z,15Z)/18:3(9Z,12Z,15Z)/18:3(9Z,12Z,15Z)) (PMID 22576368); TG(18:3(9Z,12Z,15Z)/18:3(9Z,12Z,15Z)/18:4(6Z,9Z,12Z,15Z)) (PMID 22576368); TG(18:3(9Z,12Z,15Z)/18:3(9Z,12Z,15Z)/20:4(8Z,11Z,14Z,17Z)) (PMID 22576368); TG(18:3(9Z,12Z,15Z)/18:3(9Z,12Z,15Z)/20:5(5Z,8Z,11Z,14Z,17Z)) (PMID 22576368); TG(18:3(9Z,12Z,15Z)/18:3(9Z,12Z,15Z)/O-18:0) (PMID 22576368); TG(18:3(9Z,12Z,15Z)/18:4(6Z,9Z,12Z,15Z)/18:3(9Z,12Z,15Z)) (PMID 22576368); TG(18:3(9Z,12Z,15Z)/18:4(6Z,9Z,12Z,15Z)/18:4(6Z,9Z,12Z,15Z)) (PMID 22576368); TG(18:3(9Z,12Z,15Z)/18:4(6Z,9Z,12Z,15Z)/20:4(8Z,11Z,14Z,17Z)) (PMID 22576368); TG(18:3(9Z,12Z,15Z)/18:4(6Z,9Z,12Z,15Z)/20:5(5Z,8Z,11Z,14Z,17Z)) (PMID 22576368); TG(18:3(9Z,12Z,15Z)/18:4(6Z,9Z,12Z,15Z)/22:5(7Z,10Z,13Z,16Z,19Z)) (PMID 22576368); TG(18:3(9Z,12Z,15Z)/18:4(6Z,9Z,12Z,15Z)/22:6(4Z,7Z,10Z,13Z,16Z,19Z)) (PMID 22576368); TG(18:3(9Z,12Z,15Z)/18:4(6Z,9Z,12Z,15Z)/O-18:0) (PMID 22576368); TG(18:3(9Z,12Z,15Z)/20:4(8Z,11Z,14Z,17Z)/18:3(9Z,12Z,15Z)) (PMID 22576368); TG(18:3(9Z,12Z,15Z)/20:4(8Z,11Z,14Z,17Z)/18:4(6Z,9Z,12Z,15Z)) (PMID 22576368); TG(18:3(9Z,12Z,15Z)/20:4(8Z,11Z,14Z,17Z)/20:4(8Z,11Z,14Z,17Z)) (PMID 22576368); TG(18:3(9Z,12Z,15Z)/20:4(8Z,11Z,14Z,17Z)/20:5(5Z,8Z,11Z,14Z,17Z)) (PMID 22576368); TG(18:3(9Z,12Z,15Z)/20:4(8Z,11Z,14Z,17Z)/22:5(7Z,10Z,13Z,16Z,19Z)) (PMID 22576368); TG(18:3(9Z,12Z,15Z)/20:4(8Z,11Z,14Z,17Z)/22:6(4Z,7Z,10Z,13Z,16Z,19Z)) (PMID 22576368); TG(18:3(9Z,12Z,15Z)/20:4(8Z,11Z,14Z,17Z)/O-18:0) (PMID 22576368); TG(18:3(9Z,12Z,15Z)/20:5(5Z,8Z,11Z,14Z,17Z)/18:3(9Z,12Z,15Z)) (PMID 22576368); TG(18:3(9Z,12Z,15Z)/20:5(5Z,8Z,11Z,14Z,17Z)/18:4(6Z,9Z,12Z,15Z)) (PMID 22576368); TG(18:3(9Z,12Z,15Z)/20:5(5Z,8Z,11Z,14Z,17Z)/20:4(8Z,11Z,14Z,17Z)) (PMID 22576368); TG(18:3(9Z,12Z,15Z)/20:5(5Z,8Z,11Z,14Z,17Z)/20:5(5Z,8Z,11Z,14Z,17Z)) (PMID 22576368); TG(18:3(9Z,12Z,15Z)/20:5(5Z,8Z,11Z,14Z,17Z)/22:5(7Z,10Z,13Z,16Z,19Z)) (PMID 22576368); TG(18:3(9Z,12Z,15Z)/20:5(5Z,8Z,11Z,14Z,17Z)/22:6(4Z,7Z,10Z,13Z,16Z,19Z)) (PMID 22576368); TG(18:3(9Z,12Z,15Z)/20:5(5Z,8Z,11Z,14Z,17Z)/O-18:0) (PMID 22576368); TG(18:3(9Z,12Z,15Z)/22:5(7Z,10Z,13Z,16Z,19Z)/18:3(9Z,12Z,15Z)) (PMID 22576368); TG(18:3(9Z,12Z,15Z)/22:5(7Z,10Z,13Z,16Z,19Z)/18:4(6Z,9Z,12Z,15Z)) (PMID 22576368); TG(18:3(9Z,12Z,15Z)/22:5(7Z,10Z,13Z,16Z,19Z)/20:4(8Z,11Z,14Z,17Z)) (PMID 22576368); TG(18:3(9Z,12Z,15Z)/22:5(7Z,10Z,13Z,16Z,19Z)/20:5(5Z,8Z,11Z,14Z,17Z)) (PMID 22576368); TG(18:3(9Z,12Z,15Z)/22:5(7Z,10Z,13Z,16Z,19Z)/22:5(7Z,10Z,13Z,16Z,19Z)) (PMID 22576368); TG(18:3(9Z,12Z,15Z)/22:5(7Z,10Z,13Z,16Z,19Z)/22:6(4Z,7Z,10Z,13Z,16Z,19Z)) (PMID 22576368); TG(18:3(9Z,12Z,15Z)/22:5(7Z,10Z,13Z,16Z,19Z)/O-18:0) (PMID 22576368); TG(18:3(9Z,12Z,15Z)/22:6(4Z,7Z,10Z,13Z,16Z,19Z)/18:3(9Z,12Z,15Z)) (PMID 22576368); TG(18:3(9Z,12Z,15Z)/22:6(4Z,7Z,10Z,13Z,16Z,19Z)/18:4(6Z,9Z,12Z,15Z)) (PMID 22576368); TG(18:3(9Z,12Z,15Z)/22:6(4Z,7Z,10Z,13Z,16Z,19Z)/20:4(8Z,11Z,14Z,17Z)) (PMID 22576368); TG(18:3(9Z,12Z,15Z)/22:6(4Z,7Z,10Z,13Z,16Z,19Z)/20:5(5Z,8Z,11Z,14Z,17Z)) (PMID 22576368); TG(18:3(9Z,12Z,15Z)/22:6(4Z,7Z,10Z,13Z,16Z,19Z)/22:5(7Z,10Z,13Z,16Z,19Z)) (PMID 22576368); TG(18:3(9Z,12Z,15Z)/22:6(4Z,7Z,10Z,13Z,16Z,19Z)/22:6(4Z,7Z,10Z,13Z,16Z,19Z)) (PMID 22576368); TG(18:3(9Z,12Z,15Z)/22:6(4Z,7Z,10Z,13Z,16Z,19Z)/O-18:0) (PMID 22576368); TG(18:3(9Z,12Z,15Z)/O-18:0/18:3(9Z,12Z,15Z)) (PMID 22576368); TG(18:3(9Z,12Z,15Z)/O-18:0/18:4(6Z,9Z,12Z,15Z)) (PMID 22576368); TG(18:3(9Z,12Z,15Z)/O-18:0/20:4(8Z,11Z,14Z,17Z)) (PMID 22576368); TG(18:3(9Z,12Z,15Z)/O-18:0/20:5(5Z,8Z,11Z,14Z,17Z)) (PMID 22576368); TG(18:3(9Z,12Z,15Z)/O-18:0/22:5(7Z,10Z,13Z,16Z,19Z)) (PMID 22576368); TG(18:3(9Z,12Z,15Z)/O-18:0/22:6(4Z,7Z,10Z,13Z,16Z,19Z)) (PMID 22576368); TG(18:4(6Z,9Z,12Z,15Z)/14:0/18:4(6Z,9Z,12Z,15Z)) (PMID 22576368); TG(18:4(6Z,9Z,12Z,15Z)/14:0/20:4(8Z,11Z,14Z,17Z)) (PMID 22576368); TG(18:4(6Z,9Z,12Z,15Z)/14:0/20:5(5Z,8Z,11Z,14Z,17Z)) (PMID 22576368); TG(18:4(6Z,9Z,12Z,15Z)/14:0/22:5(7Z,10Z,13Z,16Z,19Z)) (PMID 22576368); TG(18:4(6Z,9Z,12Z,15Z)/14:0/22:6(4Z,7Z,10Z,13Z,16Z,19Z)) (PMID 22576368); TG(18:4(6Z,9Z,12Z,15Z)/14:0/O-18:0) (PMID 22576368); TG(18:4(6Z,9Z,12Z,15Z)/15:0/18:4(6Z,9Z,12Z,15Z)) (PMID 22576368); TG(18:4(6Z,9Z,12Z,15Z)/15:0/20:4(8Z,11Z,14Z,17Z)) (PMID 22576368); TG(18:4(6Z,9Z,12Z,15Z)/15:0/20:5(5Z,8Z,11Z,14Z,17Z)) (PMID 22576368); TG(18:4(6Z,9Z,12Z,15Z)/15:0/22:5(7Z,10Z,13Z,16Z,19Z)) (PMID 22576368); TG(18:4(6Z,9Z,12Z,15Z)/15:0/22:6(4Z,7Z,10Z,13Z,16Z,19Z)) (PMID 22576368); TG(18:4(6Z,9Z,12Z,15Z)/15:0/O-18:0) (PMID 22576368); TG(18:4(6Z,9Z,12Z,15Z)/16:0/18:4(6Z,9Z,12Z,15Z)) (PMID 22576368); TG(18:4(6Z,9Z,12Z,15Z)/16:0/20:4(8Z,11Z,14Z,17Z)) (PMID 22576368); TG(18:4(6Z,9Z,12Z,15Z)/16:0/20:5(5Z,8Z,11Z,14Z,17Z)) (PMID 22576368); TG(18:4(6Z,9Z,12Z,15Z)/16:0/22:5(7Z,10Z,13Z,16Z,19Z)) (PMID 22576368); TG(18:4(6Z,9Z,12Z,15Z)/16:0/22:6(4Z,7Z,10Z,13Z,16Z,19Z)) (PMID 22576368); TG(18:4(6Z,9Z,12Z,15Z)/16:0/O-18:0) (PMID 22576368); TG(18:4(6Z,9Z,12Z,15Z)/18:0/18:4(6Z,9Z,12Z,15Z)) (PMID 22576368); TG(18:4(6Z,9Z,12Z,15Z)/18:0/20:4(8Z,11Z,14Z,17Z)) (PMID 22576368); TG(18:4(6Z,9Z,12Z,15Z)/18:0/20:5(5Z,8Z,11Z,14Z,17Z)) (PMID 22576368); TG(18:4(6Z,9Z,12Z,15Z)/18:0/22:5(7Z,10Z,13Z,16Z,19Z)) (PMID 22576368); TG(18:4(6Z,9Z,12Z,15Z)/18:0/22:6(4Z,7Z,10Z,13Z,16Z,19Z)) (PMID 22576368); TG(18:4(6Z,9Z,12Z,15Z)/18:0/O-18:0) (PMID 22576368); TG(18:4(6Z,9Z,12Z,15Z)/20:0/18:4(6Z,9Z,12Z,15Z)) (PMID 22576368); TG(18:4(6Z,9Z,12Z,15Z)/20:0/20:4(8Z,11Z,14Z,17Z)) (PMID 22576368); TG(18:4(6Z,9Z,12Z,15Z)/20:0/20:5(5Z,8Z,11Z,14Z,17Z)) (PMID 22576368); TG(18:4(6Z,9Z,12Z,15Z)/20:0/22:5(7Z,10Z,13Z,16Z,19Z)) (PMID 22576368); TG(18:4(6Z,9Z,12Z,15Z)/20:0/22:6(4Z,7Z,10Z,13Z,16Z,19Z)) (PMID 22576368); TG(18:4(6Z,9Z,12Z,15Z)/20:0/O-18:0) (PMID 22576368); TG(18:4(6Z,9Z,12Z,15Z)/22:0/18:4(6Z,9Z,12Z,15Z)) (PMID 22576368); TG(18:4(6Z,9Z,12Z,15Z)/22:0/20:4(8Z,11Z,14Z,17Z)) (PMID 22576368); TG(18:4(6Z,9Z,12Z,15Z)/22:0/20:5(5Z,8Z,11Z,14Z,17Z)) (PMID 22576368); TG(18:4(6Z,9Z,12Z,15Z)/22:0/22:5(7Z,10Z,13Z,16Z,19Z)) (PMID 22576368); TG(18:4(6Z,9Z,12Z,15Z)/22:0/22:6(4Z,7Z,10Z,13Z,16Z,19Z)) (PMID 22576368); TG(18:4(6Z,9Z,12Z,15Z)/22:0/O-18:0) (PMID 22576368); TG(18:4(6Z,9Z,12Z,15Z)/24:0/18:4(6Z,9Z,12Z,15Z)) (PMID 22576368); TG(18:4(6Z,9Z,12Z,15Z)/24:0/20:4(8Z,11Z,14Z,17Z)) (PMID 22576368); TG(18:4(6Z,9Z,12Z,15Z)/24:0/20:5(5Z,8Z,11Z,14Z,17Z)) (PMID 22576368); TG(18:4(6Z,9Z,12Z,15Z)/24:0/22:5(7Z,10Z,13Z,16Z,19Z)) (PMID 22576368); TG(18:4(6Z,9Z,12Z,15Z)/24:0/22:6(4Z,7Z,10Z,13Z,16Z,19Z)) (PMID 22576368); TG(18:4(6Z,9Z,12Z,15Z)/24:0/O-18:0) (PMID 22576368); TG(18:4(6Z,9Z,12Z,15Z)/14:1(9Z)/18:4(6Z,9Z,12Z,15Z)) (PMID 22576368); TG(18:4(6Z,9Z,12Z,15Z)/14:1(9Z)/20:4(8Z,11Z,14Z,17Z)) (PMID 22576368); TG(18:4(6Z,9Z,12Z,15Z)/14:1(9Z)/20:5(5Z,8Z,11Z,14Z,17Z)) (PMID 22576368); TG(18:4(6Z,9Z,12Z,15Z)/14:1(9Z)/22:5(7Z,10Z,13Z,16Z,19Z)) (PMID 22576368); TG(18:4(6Z,9Z,12Z,15Z)/14:1(9Z)/22:6(4Z,7Z,10Z,13Z,16Z,19Z)) (PMID 22576368); TG(18:4(6Z,9Z,12Z,15Z)/14:1(9Z)/O-18:0) (PMID 22576368); TG(18:4(6Z,9Z,12Z,15Z)/16:1(9Z)/18:4(6Z,9Z,12Z,15Z)) (PMID 22576368); TG(18:4(6Z,9Z,12Z,15Z)/16:1(9Z)/20:4(8Z,11Z,14Z,17Z)) (PMID 22576368); TG(18:4(6Z,9Z,12Z,15Z)/16:1(9Z)/20:5(5Z,8Z,11Z,14Z,17Z)) (PMID 22576368); TG(18:4(6Z,9Z,12Z,15Z)/16:1(9Z)/22:5(7Z,10Z,13Z,16Z,19Z)) (PMID 22576368); TG(18:4(6Z,9Z,12Z,15Z)/16:1(9Z)/22:6(4Z,7Z,10Z,13Z,16Z,19Z)) (PMID 22576368); TG(18:4(6Z,9Z,12Z,15Z)/16:1(9Z)/O-18:0) (PMID 22576368); TG(18:4(6Z,9Z,12Z,15Z)/18:1(11Z)/18:4(6Z,9Z,12Z,15Z)) (PMID 22576368); TG(18:4(6Z,9Z,12Z,15Z)/18:1(11Z)/20:4(8Z,11Z,14Z,17Z)) (PMID 22576368); TG(18:4(6Z,9Z,12Z,15Z)/18:1(11Z)/20:5(5Z,8Z,11Z,14Z,17Z)) (PMID 22576368); TG(18:4(6Z,9Z,12Z,15Z)/18:1(11Z)/22:5(7Z,10Z,13Z,16Z,19Z)) (PMID 22576368); TG(18:4(6Z,9Z,12Z,15Z)/18:1(11Z)/22:6(4Z,7Z,10Z,13Z,16Z,19Z)) (PMID 22576368); TG(18:4(6Z,9Z,12Z,15Z)/18:1(11Z)/O-18:0) (PMID 22576368); TG(18:4(6Z,9Z,12Z,15Z)/18:1(9Z)/18:4(6Z,9Z,12Z,15Z)) (PMID 22576368); TG(18:4(6Z,9Z,12Z,15Z)/18:1(9Z)/20:4(8Z,11Z,14Z,17Z)) (PMID 22576368); TG(18:4(6Z,9Z,12Z,15Z)/18:1(9Z)/20:5(5Z,8Z,11Z,14Z,17Z)) (PMID 22576368); TG(18:4(6Z,9Z,12Z,15Z)/18:1(9Z)/22:5(7Z,10Z,13Z,16Z,19Z)) (PMID 22576368); TG(18:4(6Z,9Z,12Z,15Z)/18:1(9Z)/22:6(4Z,7Z,10Z,13Z,16Z,19Z)) (PMID 22576368); TG(18:4(6Z,9Z,12Z,15Z)/18:1(9Z)/O-18:0) (PMID 22576368); TG(18:4(6Z,9Z,12Z,15Z)/20:1(11Z)/18:4(6Z,9Z,12Z,15Z)) (PMID 22576368); TG(18:4(6Z,9Z,12Z,15Z)/20:1(11Z)/20:4(8Z,11Z,14Z,17Z)) (PMID 22576368); TG(18:4(6Z,9Z,12Z,15Z)/20:1(11Z)/20:5(5Z,8Z,11Z,14Z,17Z)) (PMID 22576368); TG(18:4(6Z,9Z,12Z,15Z)/20:1(11Z)/22:5(7Z,10Z,13Z,16Z,19Z)) (PMID 22576368); TG(18:4(6Z,9Z,12Z,15Z)/20:1(11Z)/22:6(4Z,7Z,10Z,13Z,16Z,19Z)) (PMID 22576368); TG(18:4(6Z,9Z,12Z,15Z)/20:1(11Z)/O-18:0) (PMID 22576368); TG(18:4(6Z,9Z,12Z,15Z)/20:3(5Z,8Z,11Z)/18:4(6Z,9Z,12Z,15Z)) (PMID 22576368); TG(18:4(6Z,9Z,12Z,15Z)/20:3(5Z,8Z,11Z)/20:4(8Z,11Z,14Z,17Z)) (PMID 22576368); TG(18:4(6Z,9Z,12Z,15Z)/20:3(5Z,8Z,11Z)/20:5(5Z,8Z,11Z,14Z,17Z)) (PMID 22576368); TG(18:4(6Z,9Z,12Z,15Z)/20:3(5Z,8Z,11Z)/22:5(7Z,10Z,13Z,16Z,19Z)) (PMID 22576368); TG(18:4(6Z,9Z,12Z,15Z)/20:3(5Z,8Z,11Z)/22:6(4Z,7Z,10Z,13Z,16Z,19Z)) (PMID 22576368); TG(18:4(6Z,9Z,12Z,15Z)/20:3(5Z,8Z,11Z)/O-18:0) (PMID 22576368); TG(18:4(6Z,9Z,12Z,15Z)/22:1(13Z)/18:4(6Z,9Z,12Z,15Z)) (PMID 22576368); TG(18:4(6Z,9Z,12Z,15Z)/22:1(13Z)/20:4(8Z,11Z,14Z,17Z)) (PMID 22576368); TG(18:4(6Z,9Z,12Z,15Z)/22:1(13Z)/20:5(5Z,8Z,11Z,14Z,17Z)) (PMID 22576368); TG(18:4(6Z,9Z,12Z,15Z)/22:1(13Z)/22:5(7Z,10Z,13Z,16Z,19Z)) (PMID 22576368); TG(18:4(6Z,9Z,12Z,15Z)/22:1(13Z)/22:6(4Z,7Z,10Z,13Z,16Z,19Z)) (PMID 22576368); TG(18:4(6Z,9Z,12Z,15Z)/22:1(13Z)/O-18:0) (PMID 22576368); TG(18:4(6Z,9Z,12Z,15Z)/24:1(15Z)/18:4(6Z,9Z,12Z,15Z)) (PMID 22576368); TG(18:4(6Z,9Z,12Z,15Z)/24:1(15Z)/20:4(8Z,11Z,14Z,17Z)) (PMID 22576368); TG(18:4(6Z,9Z,12Z,15Z)/24:1(15Z)/20:5(5Z,8Z,11Z,14Z,17Z)) (PMID 22576368); TG(18:4(6Z,9Z,12Z,15Z)/24:1(15Z)/22:5(7Z,10Z,13Z,16Z,19Z)) (PMID 22576368); TG(18:4(6Z,9Z,12Z,15Z)/24:1(15Z)/22:6(4Z,7Z,10Z,13Z,16Z,19Z)) (PMID 22576368); TG(18:4(6Z,9Z,12Z,15Z)/24:1(15Z)/O-18:0) (PMID 22576368); TG(18:4(6Z,9Z,12Z,15Z)/18:2(9Z,12Z)/18:4(6Z,9Z,12Z,15Z)) (PMID 22576368); TG(18:4(6Z,9Z,12Z,15Z)/18:2(9Z,12Z)/20:4(8Z,11Z,14Z,17Z)) (PMID 22576368); TG(18:4(6Z,9Z,12Z,15Z)/18:2(9Z,12Z)/20:5(5Z,8Z,11Z,14Z,17Z)) (PMID 22576368); TG(18:4(6Z,9Z,12Z,15Z)/18:2(9Z,12Z)/22:5(7Z,10Z,13Z,16Z,19Z)) (PMID 22576368); TG(18:4(6Z,9Z,12Z,15Z)/18:2(9Z,12Z)/22:6(4Z,7Z,10Z,13Z,16Z,19Z)) (PMID 22576368); TG(18:4(6Z,9Z,12Z,15Z)/18:2(9Z,12Z)/O-18:0) (PMID 22576368); TG(18:4(6Z,9Z,12Z,15Z)/18:3(6Z,9Z,12Z)/18:4(6Z,9Z,12Z,15Z)) (PMID 22576368); TG(18:4(6Z,9Z,12Z,15Z)/18:3(6Z,9Z,12Z)/20:4(8Z,11Z,14Z,17Z)) (PMID 22576368); TG(18:4(6Z,9Z,12Z,15Z)/18:3(6Z,9Z,12Z)/20:5(5Z,8Z,11Z,14Z,17Z)) (PMID 22576368); TG(18:4(6Z,9Z,12Z,15Z)/18:3(6Z,9Z,12Z)/22:5(7Z,10Z,13Z,16Z,19Z)) (PMID 22576368); TG(18:4(6Z,9Z,12Z,15Z)/18:3(6Z,9Z,12Z)/22:6(4Z,7Z,10Z,13Z,16Z,19Z)) (PMID 22576368); TG(18:4(6Z,9Z,12Z,15Z)/18:3(6Z,9Z,12Z)/O-18:0) (PMID 22576368); TG(18:4(6Z,9Z,12Z,15Z)/20:2n6/18:4(6Z,9Z,12Z,15Z)) (PMID 22576368); TG(18:4(6Z,9Z,12Z,15Z)/20:2n6/20:4(8Z,11Z,14Z,17Z)) (PMID 22576368); TG(18:4(6Z,9Z,12Z,15Z)/20:2n6/20:5(5Z,8Z,11Z,14Z,17Z)) (PMID 22576368); TG(18:4(6Z,9Z,12Z,15Z)/20:2n6/22:5(7Z,10Z,13Z,16Z,19Z)) (PMID 22576368); TG(18:4(6Z,9Z,12Z,15Z)/20:2n6/22:6(4Z,7Z,10Z,13Z,16Z,19Z)) (PMID 22576368); TG(18:4(6Z,9Z,12Z,15Z)/20:2n6/O-18:0) (PMID 22576368); TG(18:4(6Z,9Z,12Z,15Z)/20:3n6/18:4(6Z,9Z,12Z,15Z)) (PMID 22576368); TG(18:4(6Z,9Z,12Z,15Z)/20:3n6/20:4(8Z,11Z,14Z,17Z)) (PMID 22576368); TG(18:4(6Z,9Z,12Z,15Z)/20:3n6/20:5(5Z,8Z,11Z,14Z,17Z)) (PMID 22576368); TG(18:4(6Z,9Z,12Z,15Z)/20:3n6/22:5(7Z,10Z,13Z,16Z,19Z)) (PMID 22576368); TG(18:4(6Z,9Z,12Z,15Z)/20:3n6/22:6(4Z,7Z,10Z,13Z,16Z,19Z)) (PMID 22576368); TG(18:4(6Z,9Z,12Z,15Z)/20:3n6/O-18:0) (PMID 22576368); TG(18:4(6Z,9Z,12Z,15Z)/20:4(5Z,8Z,11Z,14Z)/18:4(6Z,9Z,12Z,15Z)) (PMID 22576368); TG(18:4(6Z,9Z,12Z,15Z)/20:4(5Z,8Z,11Z,14Z)/20:4(8Z,11Z,14Z,17Z)) (PMID 22576368); TG(18:4(6Z,9Z,12Z,15Z)/20:4(5Z,8Z,11Z,14Z)/20:5(5Z,8Z,11Z,14Z,17Z)) (PMID 22576368); TG(18:4(6Z,9Z,12Z,15Z)/20:4(5Z,8Z,11Z,14Z)/22:5(7Z,10Z,13Z,16Z,19Z)) (PMID 22576368); TG(18:4(6Z,9Z,12Z,15Z)/20:4(5Z,8Z,11Z,14Z)/22:6(4Z,7Z,10Z,13Z,16Z,19Z)) (PMID 22576368); TG(18:4(6Z,9Z,12Z,15Z)/20:4(5Z,8Z,11Z,14Z)/O-18:0) (PMID 22576368); TG(18:4(6Z,9Z,12Z,15Z)/22:2(13Z,16Z)/18:4(6Z,9Z,12Z,15Z)) (PMID 22576368); TG(18:4(6Z,9Z,12Z,15Z)/22:2(13Z,16Z)/20:4(8Z,11Z,14Z,17Z)) (PMID 22576368); TG(18:4(6Z,9Z,12Z,15Z)/22:2(13Z,16Z)/20:5(5Z,8Z,11Z,14Z,17Z)) (PMID 22576368); TG(18:4(6Z,9Z,12Z,15Z)/22:2(13Z,16Z)/22:5(7Z,10Z,13Z,16Z,19Z)) (PMID 22576368); TG(18:4(6Z,9Z,12Z,15Z)/22:2(13Z,16Z)/22:6(4Z,7Z,10Z,13Z,16Z,19Z)) (PMID 22576368); TG(18:4(6Z,9Z,12Z,15Z)/22:2(13Z,16Z)/O-18:0) (PMID 22576368); TG(18:4(6Z,9Z,12Z,15Z)/22:4(7Z,10Z,13Z,16Z)/18:4(6Z,9Z,12Z,15Z)) (PMID 22576368); TG(18:4(6Z,9Z,12Z,15Z)/22:4(7Z,10Z,13Z,16Z)/20:4(8Z,11Z,14Z,17Z)) (PMID 22576368); TG(18:4(6Z,9Z,12Z,15Z)/22:4(7Z,10Z,13Z,16Z)/20:5(5Z,8Z,11Z,14Z,17Z)) (PMID 22576368); TG(18:4(6Z,9Z,12Z,15Z)/22:4(7Z,10Z,13Z,16Z)/22:5(7Z,10Z,13Z,16Z,19Z)) (PMID 22576368); TG(18:4(6Z,9Z,12Z,15Z)/22:4(7Z,10Z,13Z,16Z)/22:6(4Z,7Z,10Z,13Z,16Z,19Z)) (PMID 22576368); TG(18:4(6Z,9Z,12Z,15Z)/22:4(7Z,10Z,13Z,16Z)/O-18:0) (PMID 22576368); TG(18:4(6Z,9Z,12Z,15Z)/22:5(4Z,7Z,10Z,13Z,16Z)/18:4(6Z,9Z,12Z,15Z)) (PMID 22576368); TG(18:4(6Z,9Z,12Z,15Z)/22:5(4Z,7Z,10Z,13Z,16Z)/20:4(8Z,11Z,14Z,17Z)) (PMID 22576368); TG(18:4(6Z,9Z,12Z,15Z)/22:5(4Z,7Z,10Z,13Z,16Z)/20:5(5Z,8Z,11Z,14Z,17Z)) (PMID 22576368); TG(18:4(6Z,9Z,12Z,15Z)/22:5(4Z,7Z,10Z,13Z,16Z)/22:5(7Z,10Z,13Z,16Z,19Z)) (PMID 22576368); TG(18:4(6Z,9Z,12Z,15Z)/22:5(4Z,7Z,10Z,13Z,16Z)/22:6(4Z,7Z,10Z,13Z,16Z,19Z)) (PMID 22576368)